One subsystem of AGORA2 Anaerococcus lactolyticus S7 1 13, a genome-scale metabolic model of Anaerococcus lactolyticus S7 1 13, version 2.01: 10 reactions and 10 genes.

1. L-methionine-S-oxide reductase, reversible, EC 1.8.4.13, 1.8.4.14
   L-Methionine Sulfoxide + Reduced thioredoxin <=> H2O + L-methionine + Oxidized thioredoxin  (cytosol)
   Genes: HMPREF1630_RS01965 or HMPREF1630_RS02225
   MetaNetX MNXR83306

2. Methionine Adenosyltransferase, EC 2.5.1.6
   ATP + H2O + L-methionine => S-Adenosyl-L-methionine + phosphate + Diphosphate  (cytosol)
   Genes: HMPREF1630_RS01095
   Rhea 21083; KEGG R00177; MetaNetX MNXR101407

3. Methyltransferase, EC 2.1.1.-
   5 Methyltetrahydropteroyltri L glutamate + S-Adenosyl-L-homocysteine + H+ <=> S-Adenosyl-L-methionine + Tetrahydropteroyltri L glutamate  (cytosol)
   Genes: HMPREF1630_RS07630
   MetaNetX MNXR29256

4. S-Adenosyl-L-methionine DNA cytosine-5--methyltransferase
   S-Adenosyl-L-methionine + DNA cytosine => S-Adenosyl-L-homocysteine + DNA 5-methylcytosine + H+  (cytosol)
   Genes: HMPREF1630_RS07360
   MetaNetX MNXR59724

5. S-adenosylhomocysteine nucleosidase reversible, EC 3.2.2.9
   S-Adenosyl-L-homocysteine + H2O <=> Adenine + S-Ribosyl-L-homocysteine  (cytosol)
   Genes: HMPREF1630_RS02825 and HMPREF1630_RS02825
   MetaNetX MNXR579

6. cysteine synthase (Thiosulfate), EC 2.5.1.47
   O-Acetyl-L-serine + Reduced thioredoxin + thiosulfate(2-) <=> Acetate + L-cysteine + H+ + Sulfite + Oxidized thioredoxin  (cytosol)
   Genes: HMPREF1630_RS08985
   MetaNetX MNXR82091

7. 5 methyltetrahydropteroyltriglutamate homocysteine S methyltransferase, EC 2.1.1.14
   5 Methyltetrahydropteroyltri L glutamate + L-homocysteine => L-methionine + Tetrahydropteroyltri L glutamate  (cytosol)
   Genes: HMPREF1630_RS07630
   MetaNetX MNXR7613

8. Serine acetyltransferase (EC 2.3.1.30)
   Acetyl-CoA + L-serine => O-Acetyl-L-serine + CoA  (cytosol)
   Genes: HMPREF1630_RS08980
   MetaNetX MNXR4808

9. cysteine synthase, EC 2.5.1.47
   O-Acetyl-L-serine + Hydrogen sulfide => Acetate + L-cysteine + H+  (cytosol)
   Genes: HMPREF1630_RS08985
   MetaNetX MNXR30965

10. L-Serine Ammonia-Lyase Ec:4.3.1.17
   L-serine => Ammonium + Pyruvate  (cytosol)
   Genes: HMPREF1630_RS01440 and HMPREF1630_RS01435
   MetaNetX MNXR84190

Subsystem: Methionine and cysteine metabolism